One subsystem of iRJ1321_auto (svooss/iSO1949_N_oceanica-GEM), a genome-scale metabolic model of an organism or community that the file does not name: 3 reactions and 2 genes.

1. carboxyvinyl-carboxyphosphonate phosphorylmutase, EC 2.7.8.23
   H+ + 1-Carboxyvinyl carboxyphosphonate => CO2 + 3-(Hydrohydroxyphosphoryl)pyruvate  (cytoplasm)
   Genes: Naga_100014g20 or Naga_100083g5

2. carboxyvinyl-carboxyphosphonate phosphorylmutase, EC 2.7.8.23
   1-Carboxyvinyl carboxyphosphonate => Carboxyphosphonopyruvate  (cytoplasm)
   Genes: Naga_100014g20 or Naga_100083g5

3. carboxyvinyl-carboxyphosphonate phosphorylmutase, EC 2.7.8.23
   H+ + Carboxyphosphonopyruvate => CO2 + 3-(Hydrohydroxyphosphoryl)pyruvate  (cytoplasm)
   Genes: Naga_100014g20 or Naga_100083g5

Genes: Naga_100014g20, Naga_100083g5

Subsystem: Metabolism of other amino acids: Phosphonate and phosphinate metabolism